AGORA2 Paenibacillus sp HGF5: Pyrimidine synthesis
Organism: Paenibacillus sp HGF5
23 reactions and 19 genes.
Reactions are grouped by the subsystem they have in other AGORA2 strains.

reaction | equation | compartment | EC | gene rule | PMID
CBPS: Carbamoyl-Phosphate Synthase (Glutamine-Hydrolysing) | 2 ATP + L-glutamine + H2O + Bicarbonate → 2 ADP + Carbamoyl phosphate + L-glutamate + 2 H+ + phosphate | cytoplasm | 6.3.5.5 | HMPREF9412_RS02315 and HMPREF9412_RS02320 | -
ASPCT: aspartate carbamoyltransferase | L-aspartate + Carbamoyl phosphate → N-Carbamoyl-L-aspartate + H+ + phosphate | cytoplasm | 2.1.3.2 | HMPREF9412_RS02330 | -
DHORTS: Dihydroorotase | (S)-dihydroorotate + H2O ⇌ N-Carbamoyl-L-aspartate + H+ | cytoplasm | 3.5.2.3 | HMPREF9412_RS02325 | -
CTPS2: CTP Synthase (Glutamine) | ATP + L-glutamine + H2O + UTP → ADP + CTP + L-glutamate + 2 H+ + phosphate | cytoplasm | 6.3.4.2 | HMPREF9412_RS29220 | -
DHORD2: dihydoorotic acid dehydrogenase (quinone8) | (S)-dihydroorotate + Ubiquinone-8 → Orotate + Ubiquinol-8 | cytoplasm | 1.3.5.2 | (unknown gene and HMPREF9412_RS21195) or HMPREF9412_RS26080 | -
OROTPT: Orotidine-5-phosphate pyrophosphate phosphoribosyltransferase | Orotate + 5-Phospho-alpha-D-ribose 1-diphosphate → Orotidine 5-phosphate + Diphosphate | cytoplasm | 2.4.2.10 | HMPREF9412_RS02305 or HMPREF9412_RS03175 | -
OMPDC: Orotidine-5-Phosphate Decarboxylase | H+ + Orotidine 5-phosphate → CO2 + UMP | cytoplasm | 4.1.1.23 | HMPREF9412_RS02310 | -
DHORD5: dihydroorotic acid (menaquinone-8) | (S)-dihydroorotate + Menaquinone 8 → Menaquinol 8 + Orotate | cytoplasm | 1.3.5.2 | (unknown gene and HMPREF9412_RS21195) or HMPREF9412_RS26080 | -
URIK1: Uridine Kinase (ATP:Uridine) | ATP + Uridine → ADP + H+ + UMP | cytoplasm | 2.7.1.213, 2.7.1.48 | HMPREF9412_RS06660 or HMPREF9412_RS30900 | -
URIK10: cytidine kinase (dCTP:Cytidine) | Cytidine + dCTP → CMP + dCDP + H+ | cytoplasm | 2.7.1.48 | HMPREF9412_RS30900 or HMPREF9412_RS06660 | -
URIK11: cytidine kinase (dUTP:Cytidine) | Cytidine + dUTP → CMP + dUDP + H+ | cytoplasm | 2.7.1.48 | HMPREF9412_RS30900 or HMPREF9412_RS06660 | -
URIK12: cytidine kinase (dATP:Cytidine) | Cytidine + dATP → CMP + dADP + H+ | cytoplasm | 2.7.1.48 | HMPREF9412_RS30900 or HMPREF9412_RS06660 | -
URIK13: cytidine kinase (dGTP:Cytidine) | Cytidine + dGTP → CMP + dGDP + H+ | cytoplasm | 2.7.1.48 | HMPREF9412_RS06660 or HMPREF9412_RS30900 | -
URIK14: cytidine kinase (dTTP:Cytidine) | Cytidine + dTTP → CMP + dTDP + H+ | cytoplasm | 2.7.1.48 | HMPREF9412_RS06660 or HMPREF9412_RS30900 | -
URIK2: uridine kinase (GTP:Uridine) | GTP + Uridine → GDP + H+ + UMP | cytoplasm | 2.7.1.48 | HMPREF9412_RS06660 or HMPREF9412_RS30900 | -
URIK3: uridine kinase (ITP:Uridine) | ITP(3-) + Uridine → H+ + IDP(3-) + UMP | cytoplasm | 2.7.1.48 | HMPREF9412_RS06660 or HMPREF9412_RS30900 | -
URIK4: uridine kinase (UTP:Uridine) | Uridine + UTP → H+ + UDP + UMP | cytoplasm | 2.7.1.48 | HMPREF9412_RS30900 or HMPREF9412_RS06660 | -
URIK5: uridine kinase (dCTP:Uridine) | dCTP + Uridine → dCDP + H+ + UMP | cytoplasm | 2.7.1.48 | HMPREF9412_RS30900 or HMPREF9412_RS06660 | -
URIK6: uridine kinase (dUTP:Uridine) | dUTP + Uridine → dUDP + H+ + UMP | cytoplasm | 2.7.1.48 | HMPREF9412_RS06660 or HMPREF9412_RS30900 | -
URIK7: uridine kinase (dATP:Uridine) | dATP + Uridine → dADP + H+ + UMP | cytoplasm | 2.7.1.48 | HMPREF9412_RS06660 or HMPREF9412_RS30900 | -
URIK8: uridine kinase (dGTP:Uridine) | dGTP + Uridine → dGDP + H+ + UMP | cytoplasm | 2.7.1.48 | HMPREF9412_RS30900 or HMPREF9412_RS06660 | -
URIK9: uridine kinase (dTTP:Uridine) | dTTP + Uridine → dTDP + H+ + UMP | cytoplasm | 2.7.1.48 | HMPREF9412_RS30900 or HMPREF9412_RS06660 | -
YUMPS: yUMP synthetase | alpha-D-Ribose 5-phosphate + uracil ⇌ H2O + Pseudouridine 5-phosphate | cytoplasm | 4.2.1.70 | (HMPREF9412_RS00165 and HMPREF9412_RS25530) or unknown genes and HMPREF9412_RS26050 and (HMPREF9412_RS02350 or HMPREF9412_RS22250 or HMPREF9412_RS05180) and HMPREF9412_RS27905) | -